Cardiolipin Biosynthesis CL(13:0/i-15:0/i-19:0/a-25:0) (SMP0272376)

Organism: Mus musculus
Category: Metabolite Pathway / Metabolic

Summary
Cardiolipin (CL) is an important component of the inner mitochondrial membrane where it constitutes about 20% of the total lipid composition. It is essential for the optimal function of numerous enzymes that are involved in mitochondrial energy metabolism (Wikipedia). Cardiolipin biosynthesis occurs mainly in the mitochondria, but there also exists an alternative synthesis route for CDP-diacylglycerol that takes place in the endoplasmic reticulum. This second route may supplement this pathway. All membrane-localized enzymes are coloured dark green in the image. First, dihydroxyacetone phosphate (or glycerone phosphate) from glycolysis is used by the cytosolic enzyme glycerol-3-phosphate dehydrogenase [NAD(+)] to synthesize sn-glycerol 3-phosphate. Second, the mitochondrial outer membrane enzyme glycerol-3-phosphate acyltransferase esterifies an acyl-group to the sn-1 position of sn-glycerol 3-phosphate to form 1-acyl-sn-glycerol 3-phosphate (lysophosphatidic acid or LPA). Third, the enzyme 1-acyl-sn-glycerol-3-phosphate acyltransferase converts LPA into phosphatidic acid (PA or 1,2-diacyl-sn-glycerol 3-phosphate) by esterifying an acyl-group to the sn-2 position of the glycerol backbone. PA is then transferred to the inner mitochondrial membrane to continue cardiolipin synthesis. Fourth, magnesium-dependent phosphatidate cytidylyltransferase catalyzes the conversion of PA into CDP-diacylglycerol. Fifth, CDP-diacylglycerol--glycerol-3-phosphate 3-phosphatidyltransferase synthesizes phosphatidylglycerophosphate (PGP). Sixth, phosphatidylglycerophosphatase and protein-tyrosine phosphatase dephosphorylates PGP to form phosphatidylglycerol (PG). Last, cardiolipin synthase catalyzes the synthesis of cardiolipin by transferring a phosphatidyl group from a second CDP-diacylglycerol to PG. It requires a divalent metal cation cofactor.

References
PMID 3027100, PMID 3755721, PMID 3015943, PMID 1721057, PMID 16682971, PMID 16141072